Transport, Inner Membrane in Escherichia coli str. K-12 substr. MG1655 (part 2 of 3)
Subsystem of iJO1366 (dn8-bit/Muacc), a genome-scale metabolic model of Escherichia coli str. K-12 substr. MG1655. It holds 332 reactions and 248 genes.

113. 3-hydroxypropionate transport via proton symport (periplasm) (3HPPtpp)
   H+ [cytoplasm] + 3-Hydroxypropanoate [cytoplasm] -> 3-Hydroxypropanoate [periplasm] + H+ [periplasm]

114. phosphatidylglycerophosphate transport via ABC system (n-C14:0, periplasm) (PGP140abcpp)
   Phosphatidylglycerophosphate (ditetradecanoyl, n-C14:0) [cytoplasm] + ATP [cytoplasm] + H2O [cytoplasm] -> H+ [cytoplasm] + Phosphate [cytoplasm] + Phosphatidylglycerophosphate (ditetradecanoyl, n-C14:0) [periplasm] + ADP [cytoplasm]
   Genes: msbA [b0914]

115. thymidine transport in via proton symport, reversible (periplasm) (THMDt2rpp)
   Thymidine [periplasm] + H+ [periplasm] <-> Thymidine [cytoplasm] + H+ [cytoplasm]
   Genes: xapB [b2406]

116. beta-alanine transport in via proton symport (periplasm) (BALAt2pp)
   beta-Alanine [periplasm] + H+ [periplasm] -> H+ [cytoplasm] + beta-Alanine [cytoplasm]
   Genes: cycA [b4208]

117. D-glucose transport in via proton symport (periplasm) (GLCt2pp)
   D-Glucose [periplasm] + H+ [periplasm] -> D-Glucose [cytoplasm] + H+ [cytoplasm]
   Genes: galP [b2943]

118. Glucose-6-phosphate transport via phosphate antiport (periplasm) (G6Pt6_2pp)
   D-Glucose 6-phosphate [periplasm] + 2 Phosphate [cytoplasm] -> D-Glucose 6-phosphate [cytoplasm] + 2 Phosphate [periplasm]
   Genes: uhpT [b3666]

119. L-idonate transport via proton symport, reversible (periplasm) (IDONt2rpp), EC 3.6.3
   L-Idonate [periplasm] + H+ [periplasm] <-> L-Idonate [cytoplasm] + H+ [cytoplasm]
   Genes: idnT [b4265]

120. 2-Acyl-sn-glycero-3-phosphoglycerol (n-C16:1) transporter via facilitated diffusion (periplasm) (2AGPG161tipp)
   2-Acyl-sn-glycero-3-phosphoglycerol (n-C16:1) [periplasm] -> 2-Acyl-sn-glycero-3-phosphoglycerol (n-C16:1) [cytoplasm]
   Genes: lplT [b2835]

121. putrescine transport via ABC system (periplasm) (PTRCabcpp), EC 3.6.3.31
   ATP [cytoplasm] + H2O [cytoplasm] + Putrescine [periplasm] -> H+ [cytoplasm] + Putrescine [cytoplasm] + Phosphate [cytoplasm] + ADP [cytoplasm]
   Genes: ((((potF [b0854] and potG [b0855]) and potH [b0856]) and potI [b0857]) or (((potA [b1126] and potB [b1125]) and potC [b1124]) and potD [b1123])) or (((ydcS [b1440] and ydcT [b1441]) and ydcU [b1442]) and ydcV [b1443])

122. Cob(1)alamin transport via ABC system (periplasm) (CBL1abcpp), EC 3.6.3.33
   ATP [cytoplasm] + Cob(I)alamin [periplasm] + H2O [cytoplasm] -> H+ [cytoplasm] + Cob(I)alamin [cytoplasm] + Phosphate [cytoplasm] + ADP [cytoplasm]
   Genes: (btuC [b1711] and btuD [b1709]) and btuF [b0158]

123. protoheme transport via ABC system (periplasm) (PHEMEabcpp), EC 3.6.3.41
   ATP [cytoplasm] + H2O [cytoplasm] + Protoheme [cytoplasm] -> H+ [cytoplasm] + Phosphate [cytoplasm] + ADP [cytoplasm] + Protoheme [periplasm]
   Genes: (((ccmA [b2201] and ccmB [b2200]) and ccmC [b2199]) and ccmD [b2198]) and ccmE [b2197]

124. deoxycytidine transport in via proton symport (periplasm) (DCYTt2pp)
   Deoxycytidine [periplasm] + H+ [periplasm] -> H+ [cytoplasm] + Deoxycytidine [cytoplasm]
   Genes: nupC [b2393] or nupG [b2964]

125. Na+/Acetate symport (periplasm) (ACt4pp)
   Acetate [periplasm] + Sodium [periplasm] -> Acetate [cytoplasm] + Sodium [cytoplasm]
   Genes: actP [b4067]

126. acetate reversible transport via proton symport (periplasm) (ACt2rpp)
   Acetate [periplasm] + H+ [periplasm] <-> H+ [cytoplasm] + Acetate [cytoplasm]

127. L-proline transport via ABC system (periplasm) (PROabcpp)
   ATP [cytoplasm] + L-Proline [periplasm] + H2O [cytoplasm] -> H+ [cytoplasm] + Phosphate [cytoplasm] + L-Proline [cytoplasm] + ADP [cytoplasm]
   Genes: (proV [b2677] and proW [b2678]) and proX [b2679]

128. L-proline reversible transport via proton symport (periplasm) (PROt2rpp)
   L-Proline [periplasm] + H+ [periplasm] <-> H+ [cytoplasm] + L-Proline [cytoplasm]
   Genes: proP [b4111]

129. 2-O-alpha-mannosyl-D-glycerate transport via PEP:Pyr PTS (periplasm) (MANGLYCptspp)
   2(alpha-D-Mannosyl)-D-glycerate [periplasm] + Phosphoenolpyruvate [cytoplasm] -> 2(alpha-D-Mannosyl-6-phosphate)-D-glycerate [cytoplasm] + Pyruvate [cytoplasm]
   Genes: (mngA [b0731] and ptsH [b2415]) and ptsI [b2416]

130. D-galactose transport via ABC system (periplasm) (GALabcpp), EC 3.6.3.17
   D-Galactose [periplasm] + ATP [cytoplasm] + H2O [cytoplasm] -> D-Galactose [cytoplasm] + H+ [cytoplasm] + Phosphate [cytoplasm] + ADP [cytoplasm]
   Genes: ((mglA [b2149] and mglB [b2150]) and mglC [b2148]) or (((yjfF [b4231] and ytfQ [b4227]) and ytfR [b4485]) and ytfT [b4230])

131. 1,2 diacylglycerol transport via flipping (periplasm to cytoplasm, n-C18:1) (12DGR181tipp)
   1,2-Diacyl-sn-glycerol (dioctadec-11-enoyl, n-C18:1) [periplasm] -> 1,2-Diacyl-sn-glycerol (dioctadec-11-enoyl, n-C18:1) [cytoplasm]

132. 3-phenylpropionate transport via proton symport, reversible (periplasm) (PPPNt2rpp)
   Phenylpropanoate [periplasm] + H+ [periplasm] <-> H+ [cytoplasm] + Phenylpropanoate [cytoplasm]
   Genes: hcaT [b2536]

133. guanosine transport in via proton symport (periplasm) (GSNt2pp)
   Guanosine [periplasm] + H+ [periplasm] -> H+ [cytoplasm] + Guanosine [cytoplasm]
   Genes: nupG [b2964]

134. 2-Acyl-sn-glycero-3-phosphoglycerol (n-C12:0) transporter via facilitated diffusion (periplasm) (2AGPG120tipp)
   2-Acyl-sn-glycero-3-phosphoglycerol (n-C12:0) [periplasm] -> 2-Acyl-sn-glycero-3-phosphoglycerol (n-C12:0) [cytoplasm]
   Genes: lplT [b2835]

135. Fructose-6-phosphate transport via phosphate antiport (periplasm) (F6Pt6_2pp)
   2 Phosphate [cytoplasm] + D-Fructose 6-phosphate [periplasm] -> D-Fructose 6-phosphate [cytoplasm] + 2 Phosphate [periplasm]
   Genes: uhpT [b3666]

136. D-glucuronate transport via proton symport, reversible (periplasm) (GLCURt2rpp)
   D-Glucuronate [periplasm] + H+ [periplasm] <-> D-Glucuronate [cytoplasm] + H+ [cytoplasm]
   Genes: kdgT [b3909] or exuT [b3093]

137. uridine transport in via proton symport (periplasm) (URIt2pp)
   Uridine [periplasm] + H+ [periplasm] -> H+ [cytoplasm] + Uridine [cytoplasm]
   Genes: nupC [b2393] or nupG [b2964]

138. uridine transport in via proton symport, reversible (periplasm) (URIt2rpp)
   Uridine [periplasm] + H+ [periplasm] <-> H+ [cytoplasm] + Uridine [cytoplasm]
   Genes: xapB [b2406]

139. sulfoacetate transport via ABC system (periplasm) (SULFACabcpp)
   sulfoacetate [periplasm] + ATP [cytoplasm] + H2O [cytoplasm] -> H+ [cytoplasm] + sulfoacetate [cytoplasm] + Phosphate [cytoplasm] + ADP [cytoplasm]
   Genes: (ssuA [b0936] and ssuB [b0933]) and ssuC [b0934]

140. glycine transport in via sodium symport (periplasm) (GLYt4pp)
   Glycine [periplasm] + Sodium [periplasm] -> Sodium [cytoplasm] + Glycine [cytoplasm]
   Genes: yaaJ [b0007]

141. glycine reversible transport via proton symport (periplasm) (GLYt2rpp)
   Glycine [periplasm] + H+ [periplasm] <-> H+ [cytoplasm] + Glycine [cytoplasm]

142. guanine transport in via proton symport (periplasm) (GUAt2pp)
   Guanine [periplasm] + H+ [periplasm] -> H+ [cytoplasm] + Guanine [cytoplasm]
   Genes: xanP [b3654]

143. Guanine transport via diffusion (periplasm) (GUAtpp)
   Guanine [periplasm] <-> Guanine [cytoplasm]

144. L-aspartate transport via ABC system (periplasm) (ASPabcpp), EC 3.6.3.21
   L-Aspartate [periplasm] + ATP [cytoplasm] + H2O [cytoplasm] -> H+ [cytoplasm] + L-Aspartate [cytoplasm] + Phosphate [cytoplasm] + ADP [cytoplasm]
   Genes: ((gltI [b0655] and gltJ [b0654]) and gltK [b0653]) and gltL [b0652]

145. L-glutamate transport via ABC system (periplasm) (GLUabcpp), EC 3.6.3.21
   ATP [cytoplasm] + H2O [cytoplasm] + L-Glutamate [periplasm] -> H+ [cytoplasm] + Phosphate [cytoplasm] + ADP [cytoplasm] + L-Glutamate [cytoplasm]
   Genes: ((gltI [b0655] and gltJ [b0654]) and gltK [b0653]) and gltL [b0652]

146. Cobinamide transport via ABC system (uptake, periplasm) (CBIuabcpp), EC 3.6.3.33
   Cobinamide [periplasm] + ATP [cytoplasm] + H2O [cytoplasm] -> Cobinamide [cytoplasm] + H+ [cytoplasm] + Phosphate [cytoplasm] + ADP [cytoplasm]
   Genes: (btuC [b1711] and btuD [b1709]) and btuF [b0158]

147. L-tryptophan reversible transport via proton symport (periplasm) (TRPt2rpp)
   L-Tryptophan [periplasm] + H+ [periplasm] <-> H+ [cytoplasm] + L-Tryptophan [cytoplasm]
   Genes: ((mtr [b3161] or tnaB [b3709]) or yddG [b1473]) or aroP [b0112]

148. phosphatidate transport via ABC system (n-C12:0, periplasm) (PA120abcpp)
   ATP [cytoplasm] + H2O [cytoplasm] + 1,2-didodecanoyl-sn-glycerol 3-phosphate [cytoplasm] -> 1,2-didodecanoyl-sn-glycerol 3-phosphate [periplasm] + H+ [cytoplasm] + Phosphate [cytoplasm] + ADP [cytoplasm]
   Genes: msbA [b0914]

149. sn-glycerol-3-phosphoethanolamine transport via ABC system (periplasm) (G3PIabcpp)
   ATP [cytoplasm] + sn-Glycero-3-phospho-1-inositol [periplasm] + H2O [cytoplasm] -> H+ [cytoplasm] + sn-Glycero-3-phospho-1-inositol [cytoplasm] + Phosphate [cytoplasm] + ADP [cytoplasm]
   Genes: ((ugpA [b3452] and ugpB [b3453]) and ugpC [b3450]) and ugpE [b3451]

150. phosphatidate transport via ABC system (n-C14:0, periplasm) (PA140abcpp)
   1,2-ditetradecanoyl-sn-glycerol 3-phosphate [cytoplasm] + ATP [cytoplasm] + H2O [cytoplasm] -> H+ [cytoplasm] + 1,2-ditetradecanoyl-sn-glycerol 3-phosphate [periplasm] + Phosphate [cytoplasm] + ADP [cytoplasm]
   Genes: msbA [b0914]

151. crotonobetaine transport via ABC system (periplasm) (CTBTabcpp)
   ATP [cytoplasm] + H2O [cytoplasm] + crotonobetaine [periplasm] -> crotonobetaine [cytoplasm] + H+ [cytoplasm] + Phosphate [cytoplasm] + ADP [cytoplasm]
   Genes: (proV [b2677] and proW [b2678]) and proX [b2679]

152. cronobetaine outward transport (H+ antiport) (CTBTt2rpp)
   crotonobetaine [periplasm] + H+ [periplasm] <-> crotonobetaine [cytoplasm] + H+ [cytoplasm]
   Genes: proP [b4111]

153. D-gluconate transport via proton symport, reversible (periplasm) (GLCNt2rpp)
   D-Gluconate [periplasm] + H+ [periplasm] <-> H+ [cytoplasm] + D-Gluconate [cytoplasm]
   Genes: ((gntP [b4321] or gntU [b4476]) or gntT [b3415]) or idnT [b4265]

154. phosphatidate transport via ABC system (n-C16:0, periplasm) (PA160abcpp)
   ATP [cytoplasm] + H2O [cytoplasm] + 1,2-dihexadecanoyl-sn-glycerol 3-phosphate [cytoplasm] -> H+ [cytoplasm] + 1,2-dihexadecanoyl-sn-glycerol 3-phosphate [periplasm] + Phosphate [cytoplasm] + ADP [cytoplasm]
   Genes: msbA [b0914]

155. pyridoxal import (PYDXtpp)
   Pyridoxal [periplasm] -> Pyridoxal [cytoplasm]

156. adenosine transport in via proton symport, reversible (periplasm) (ADNt2rpp)
   Adenosine [periplasm] + H+ [periplasm] <-> H+ [cytoplasm] + Adenosine [cytoplasm]
   Genes: xapB [b2406]

157. Galactitol transport via PEP:Pyr PTS (periplasm) (GALTptspp)
   Galactitol [periplasm] + Phosphoenolpyruvate [cytoplasm] -> Galactitol 1-phosphate [cytoplasm] + Pyruvate [cytoplasm]
   Genes: (((gatA [b2094] and gatB [b2093]) and gatC [b2092]) and ptsH [b2415]) and ptsI [b2416]

158. L-serine reversible transport via proton symport (periplasm) (SERt2rpp)
   L-Serine [periplasm] + H+ [periplasm] <-> H+ [cytoplasm] + L-Serine [cytoplasm]
   Genes: sdaC [b2796] or tdcC [b3116]

159. Xanthosine transport via proton symport (periplasm) (XTSNt2rpp)
   Xanthosine [periplasm] + H+ [periplasm] <-> H+ [cytoplasm] + Xanthosine [cytoplasm]
   Genes: xapB [b2406]

160. pyridoxamine import (PYDAMtpp)
   Pyridoxamine [periplasm] -> Pyridoxamine [cytoplasm]

161. thiol:disulfide reductase (DsbG) (TDSR2)
   fused thiol:disulfide interchange protein (reduced) [cytoplasm] + periplasmic disulfide isomerase/thiol-disulphide oxidase (oxidized) [periplasm] -> periplasmic disulfide isomerase/thiol-disulphide oxidase (reduced) [periplasm] + fused thiol:disulfide interchange protein (oxidized) [cytoplasm]
   Genes: dsbD [b4136] and dsbG [b0604]

162. thiol:disulfide reductase (DsbC) (TDSR1)
   fused thiol:disulfide interchange protein (reduced) [cytoplasm] + protein disulfide isomerase II (oxidized) [periplasm] -> protein disulfide isomerase II (reduced) [periplasm] + fused thiol:disulfide interchange protein (oxidized) [cytoplasm]
   Genes: dsbC [b2893] and dsbD [b4136]

163. L-methionine S-oxide transport via ABC system (periplasm) (METSOX1abcpp)
   ATP [cytoplasm] + H2O [cytoplasm] + L-Methionine Sulfoxide [periplasm] -> H+ [cytoplasm] + Phosphate [cytoplasm] + ADP [cytoplasm] + L-Methionine Sulfoxide [cytoplasm]

164. 2-Acyl-sn-glycero-3-phosphoglycerol (n-C18:0) transporter via facilitated diffusion (periplasm) (2AGPG180tipp)
   2-Acyl-sn-glycero-3-phosphoglycerol (n-C18:0) [periplasm] -> 2-Acyl-sn-glycero-3-phosphoglycerol (n-C18:0) [cytoplasm]
   Genes: lplT [b2835]

165. glycolate transport via sodium symport (periplasm) (GLYCLTt4pp)
   Sodium [periplasm] + Glycolate [periplasm] -> Sodium [cytoplasm] + Glycolate [cytoplasm]
   Genes: actP [b4067]

166. choline transport via ABC system (periplasm) (CHLabcpp)
   Choline [periplasm] + ATP [cytoplasm] + H2O [cytoplasm] -> H+ [cytoplasm] + Phosphate [cytoplasm] + ADP [cytoplasm] + Choline [cytoplasm]
   Genes: ((yehW [b2128] and yehX [b2129]) and yehY [b2130]) and osmF [b2131]

167. coprogen transport via ABC system (periplasm) (CPGNabcpp)
   coprogen [periplasm] + ATP [cytoplasm] + H2O [cytoplasm] -> H+ [cytoplasm] + Phosphate [cytoplasm] + ADP [cytoplasm] + coprogen [cytoplasm]
   Genes: (fhuB [b0153] and fhuC [b0151]) and fhuD [b0152]

168. D-tartrate transport via proton symport (3 H) (periplasm) (TARTt2_3pp)
   D-tartrate [periplasm] + 3 H+ [periplasm] -> 3 H+ [cytoplasm] + D-tartrate [cytoplasm]
   Genes: dcuB [b4123]

169. L-histidine transport via ABC system (periplasm) (HISabcpp), EC 3.6.3.21
   L-Histidine [periplasm] + ATP [cytoplasm] + H2O [cytoplasm] -> H+ [cytoplasm] + L-Histidine [cytoplasm] + Phosphate [cytoplasm] + ADP [cytoplasm]
   Genes: ((hisJ [b2309] and hisM [b2307]) and hisP [b2306]) and hisQ [b2308]

170. L-histidine reversible transport via proton symport (periplasm) (HISt2rpp)
   L-Histidine [periplasm] + H+ [periplasm] <-> H+ [cytoplasm] + L-Histidine [cytoplasm]
   Genes: aroP [b0112]

171. D-ribose transport via ABC system (periplasm) (RIBabcpp), EC 3.6.3.17
   D-Ribose [periplasm] + ATP [cytoplasm] + H2O [cytoplasm] -> H+ [cytoplasm] + Phosphate [cytoplasm] + D-Ribose [cytoplasm] + ADP [cytoplasm]
   Genes: ((((yjfF [b4231] and ytfQ [b4227]) and ytfR [b4485]) and ytfT [b4230]) or (((rbsA [b3749] and rbsB [b3751]) and rbsC [b3750]) and rbsD [b3748])) or ((alsA [b4087] and alsB [b4088]) and alsC [b4086])

172. L-asparagine transport via ABC system (periplasm) (ASNabcpp)
   ATP [cytoplasm] + H2O [cytoplasm] + L-Asparagine [periplasm] -> H+ [cytoplasm] + L-Asparagine [cytoplasm] + Phosphate [cytoplasm] + ADP [cytoplasm]

173. 2-Acyl-sn-glycero-3-phosphoglycerol (n-C14:0) transporter via facilitated diffusion (periplasm) (2AGPG140tipp)
   2-Acyl-sn-glycero-3-phosphoglycerol (n-C14:0) [periplasm] -> 2-Acyl-sn-glycero-3-phosphoglycerol (n-C14:0) [cytoplasm]
   Genes: lplT [b2835]

174. phosphatidylglycerol transport via ABC system (n-C18:0, periplasm) (PG180abcpp)
   ATP [cytoplasm] + H2O [cytoplasm] + Phosphatidylglycerol (dioctadecanoyl, n-C18:0) [cytoplasm] -> H+ [cytoplasm] + Phosphate [cytoplasm] + ADP [cytoplasm] + Phosphatidylglycerol (dioctadecanoyl, n-C18:0) [periplasm]
   Genes: msbA [b0914]

175. 2-Acyl-sn-glycero-3-phosphatidate (n-C16:0) transporter via facilitated diffusion (periplasm) (2AGPA160tipp)
   2-hexadecanoyl-sn-glycerol 3-phosphate [periplasm] -> 2-hexadecanoyl-sn-glycerol 3-phosphate [cytoplasm]
   Genes: lplT [b2835]

176. Fumarate transport via proton symport (3 H) (periplasm) (FUMt2_3pp)
   Fumarate [periplasm] + 3 H+ [periplasm] -> Fumarate [cytoplasm] + 3 H+ [cytoplasm]
   Genes: (dcuA [b4138] or dcuB [b4123]) or dcuC [b0621]

177. D-glucose transport via PEP:Pyr PTS (periplasm) (GLCptspp)
   D-Glucose [periplasm] + Phosphoenolpyruvate [cytoplasm] -> D-Glucose 6-phosphate [cytoplasm] + Pyruvate [cytoplasm]
   Genes: ((((crr [b2417] and malX [b1621]) and ptsH [b2415]) and ptsI [b2416]) or (((crr [b2417] and ptsG [b1101]) and ptsH [b2415]) and ptsI [b2416])) or ((((manX [b1817] and manY [b1818]) and manZ [b1819]) and ptsH [b2415]) and ptsI [b2416])

178. (S)-Propane-1,2-diol facilitated transport (periplasm) (12PPDStpp)
   (S)-Propane-1,2-diol [periplasm] <-> (S)-Propane-1,2-diol [cytoplasm]

179. phosphatidate transport via ABC system (n-C18:0, periplasm) (PA180abcpp)
   ATP [cytoplasm] + H2O [cytoplasm] + 1,2-dioctadecanoyl-sn-glycerol 3-phosphate [cytoplasm] -> H+ [cytoplasm] + 1,2-dioctadecanoyl-sn-glycerol 3-phosphate [periplasm] + Phosphate [cytoplasm] + ADP [cytoplasm]
   Genes: msbA [b0914]

180. glycerol transport via channel (periplasm) (GLYCtpp)
   Glycerol [cytoplasm] <-> Glycerol [periplasm]
   Genes: glpF [b3927] (can also be spontaneous)

181. L-homoserineserine efflux via proton symport (HOMt2pp)
   L-Homoserine [cytoplasm] + H+ [periplasm] -> H+ [cytoplasm] + L-Homoserine [periplasm]
   Genes: rhtA [b0813] or rhtB [b3824]

182. Glycine betaine transport via ABC system (periplasm) (GLYBabcpp)
   ATP [cytoplasm] + H2O [cytoplasm] + Glycine betaine [periplasm] -> H+ [cytoplasm] + Phosphate [cytoplasm] + Glycine betaine [cytoplasm] + ADP [cytoplasm]
   Genes: ((yehW [b2128] and yehX [b2129]) and yehY [b2130]) and osmF [b2131]

183. Aspartate transport via proton symport (2 H) (periplasm) (ASPt2_2pp)
   L-Aspartate [periplasm] + 2 H+ [periplasm] -> 2 H+ [cytoplasm] + L-Aspartate [cytoplasm]
   Genes: dctA [b3528]

184. sn-glycerol-3-phosphocholine transport via ABC system (periplasm) (G3PCabcpp)
   sn-Glycero-3-phosphocholine [periplasm] + ATP [cytoplasm] + H2O [cytoplasm] -> H+ [cytoplasm] + sn-Glycero-3-phosphocholine [cytoplasm] + Phosphate [cytoplasm] + ADP [cytoplasm]
   Genes: ((ugpA [b3452] and ugpB [b3453]) and ugpC [b3450]) and ugpE [b3451]

185. 2-dehydro-3-deoxy-D-gluconate transport via proton symport, reversible (periplasm) (DDGLCNt2rpp)
   2-Dehydro-3-deoxy-D-gluconate [periplasm] + H+ [periplasm] <-> H+ [cytoplasm] + 2-Dehydro-3-deoxy-D-gluconate [cytoplasm]
   Genes: kdgT [b3909]

186. 2-oxoglutarate reversible transport via symport (periplasm) (AKGt2rpp)
   2-Oxoglutarate [periplasm] + H+ [periplasm] <-> H+ [cytoplasm] + 2-Oxoglutarate [cytoplasm]
   Genes: kgtP [b2587]

187. D-fructuronate transport via proton symport, reversible (periplasm) (FRUURt2rpp)
   D-Fructuronate [periplasm] + H+ [periplasm] <-> H+ [cytoplasm] + D-Fructuronate [cytoplasm]
   Genes: gntP [b4321]

188. KDO(2)-lipid IV A transport via ABC system (periplasm) (K2L4Aabcpp)
   ATP [cytoplasm] + H2O [cytoplasm] + KDO(2)-lipid IV(A) [cytoplasm] -> H+ [cytoplasm] + KDO(2)-lipid IV(A) [periplasm] + Phosphate [cytoplasm] + ADP [cytoplasm]
   Genes: msbA [b0914]

189. L-isoleucine reversible transport via proton symport (periplasm) (ILEt2rpp)
   L-Isoleucine [periplasm] + H+ [periplasm] <-> H+ [cytoplasm] + L-Isoleucine [cytoplasm]
   Genes: brnQ [b0401]

190. chitobiose transport via PEP:Pyr PTS (periplasm) (CHTBSptspp)
   N,N'-diacetylchitobiose [periplasm] + Phosphoenolpyruvate [cytoplasm] -> diacetylchitobiose-6-phosphate [cytoplasm] + Pyruvate [cytoplasm]
   Genes: ptsI [b2416]

191. thymidine transport in via proton symport (periplasm) (THMDt2pp)
   Thymidine [periplasm] + H+ [periplasm] -> Thymidine [cytoplasm] + H+ [cytoplasm]
   Genes: nupC [b2393] or nupG [b2964]

192. D-lactate transport via proton symport (periplasm) (D-LACt2pp)
   H+ [periplasm] + D-Lactate [periplasm] <-> H+ [cytoplasm] + D-Lactate [cytoplasm]
   Genes: lldP [b3603] or glcA [b2975]

193. 2-Acyl-sn-glycero-3-phosphoethanolamine (n-C18:0) transporter via facilitated diffusion (periplasm) (2AGPE180tipp)
   2-Acyl-sn-glycero-3-phosphoethanolamine (n-C18:0) [periplasm] -> 2-Acyl-sn-glycero-3-phosphoethanolamine (n-C18:0) [cytoplasm]
   Genes: lplT [b2835]

194. adenosine transport in via proton symport (periplasm) (ADNt2pp)
   Adenosine [periplasm] + H+ [periplasm] -> H+ [cytoplasm] + Adenosine [cytoplasm]
   Genes: nupG [b2964] or nupC [b2393]

195. D-sorbitol transport via PEP:Pyr PTS (periplasm) (SBTptspp)
   D-Sorbitol [periplasm] + Phosphoenolpyruvate [cytoplasm] -> Pyruvate [cytoplasm] + D-Sorbitol 6-phosphate [cytoplasm]
   Genes: (((ptsH [b2415] and ptsI [b2416]) and srlA [b2702]) and srlB [b2704]) and srlE [b2703]

196. Butyrate transport via proton symport, reversible (periplasm) (BUTt2rpp)
   Butyrate (n-C4:0) [periplasm] + H+ [periplasm] <-> H+ [cytoplasm] + Butyrate (n-C4:0) [cytoplasm]
   Genes: atoE [b2223]

197. 5-Methylthio-D-ribose transport via proton symport (periplasm) (5MTRtpp)
   H+ [cytoplasm] + 5-Methylthio-D-ribose [cytoplasm] -> 5-Methylthio-D-ribose [periplasm] + H+ [periplasm]

198. pyridoxine import (PYDXNtpp)
   Pyridoxine [periplasm] -> Pyridoxine [cytoplasm]

199. phosphatidylglycerophosphate transport via ABC system (n-C16:0, periplasm) (PGP160abcpp)
   Phosphatidylglycerophosphate (dihexadecanoyl, n-C16:0) [cytoplasm] + ATP [cytoplasm] + H2O [cytoplasm] -> H+ [cytoplasm] + Phosphatidylglycerophosphate (dihexadecanoyl, n-C16:0) [periplasm] + Phosphate [cytoplasm] + ADP [cytoplasm]
   Genes: msbA [b0914]

200. acetaldehyde reversible transport (periplasm) (ACALDtpp)
   Acetaldehyde [periplasm] <-> Acetaldehyde [cytoplasm]
   Genes: none (spontaneous)

201. 1,2 diacylglycerol transport via flipping (periplasm to cytoplasm, n-C16:0) (12DGR160tipp)
   1,2-Diacyl-sn-glycerol (dihexadecanoyl, n-C16:0) [periplasm] -> 1,2-Diacyl-sn-glycerol (dihexadecanoyl, n-C16:0) [cytoplasm]

202. Carnitine/butyrobetaine antiporter (periplasm) (CRNt7pp)
   L-Carnitine [periplasm] + gamma-butyrobetaine [cytoplasm] -> L-Carnitine [cytoplasm] + gamma-butyrobetaine [periplasm]
   Genes: caiT [b0040]

203. L-serine via sodium symport (periplasm) (SERt4pp)
   L-Serine [periplasm] + Sodium [periplasm] -> L-Serine [cytoplasm] + Sodium [cytoplasm]
   Genes: sstT [b3089]

204. 2-Acyl-sn-glycero-3-phosphatidate (n-C14:0) transporter via facilitated diffusion (periplasm) (2AGPA140tipp)
   2-tetradecanoyl-sn-glycerol 3-phosphate [periplasm] -> 2-tetradecanoyl-sn-glycerol 3-phosphate [cytoplasm]
   Genes: lplT [b2835]

205. arbutin transport via PEP:Pyr PTS (periplasm) (ARBTptspp)
   Arbutin [periplasm] + Phosphoenolpyruvate [cytoplasm] -> Pyruvate [cytoplasm] + Arbutin 6-phosphate [cytoplasm]
   Genes: ((bglF [b3722] and ptsH [b2415]) and ptsI [b2416]) or ((ascF [b2715] and ptsH [b2415]) and ptsI [b2416])

206. thiamine transport via ABC system (periplasm) (THMabcpp)
   ATP [cytoplasm] + Thiamin [periplasm] + H2O [cytoplasm] -> H+ [cytoplasm] + Thiamin [cytoplasm] + Phosphate [cytoplasm] + ADP [cytoplasm]
   Genes: (thiB [b0068] and thiP [b0067]) and thiQ [b0066]

207. D-galactose transport in via proton symport (periplasm) (GALt2pp)
   D-Galactose [periplasm] + H+ [periplasm] -> D-Galactose [cytoplasm] + H+ [cytoplasm]
   Genes: galP [b2943]

208. ethanol reversible transport via diffusion (periplasm) (ETOHtrpp)
   Ethanol [periplasm] <-> Ethanol [cytoplasm]
   Genes: none (spontaneous)

209. 2-Acyl-sn-glycero-3-phosphatidate (n-C18:0) transporter via facilitated diffusion (periplasm) (2AGPA180tipp)
   2-octadecanoyl-sn-glycerol 3-phosphate [periplasm] -> 2-octadecanoyl-sn-glycerol 3-phosphate [cytoplasm]
   Genes: lplT [b2835]

210. 1,2 diacylglycerol transport via flipping (periplasm to cytoplasm, n-C14:0) (12DGR140tipp)
   1,2-Diacyl-sn-glycerol (ditetradecanoyl, n-C14:0) [periplasm] -> 1,2-Diacyl-sn-glycerol (ditetradecanoyl, n-C14:0) [cytoplasm]

211. phosphatidylethanolamine transport via ABC system (n-C16:0, periplasm) (PE160abcpp)
   ATP [cytoplasm] + H2O [cytoplasm] + phosphatidylethanolamine (dihexadecanoyl, n-C16:0) [cytoplasm] -> phosphatidylethanolamine (dihexadecanoyl, n-C16:0) [periplasm] + H+ [cytoplasm] + Phosphate [cytoplasm] + ADP [cytoplasm]
   Genes: msbA [b0914]

212. phosphatidylglycerophosphate transport via ABC system (n-C18:0, periplasm) (PGP180abcpp)
   ATP [cytoplasm] + H2O [cytoplasm] + Phosphatidylglycerophosphate (dioctadecanoyl, n-C18:0) [cytoplasm] -> H+ [cytoplasm] + Phosphate [cytoplasm] + ADP [cytoplasm] + Phosphatidylglycerophosphate (dioctadecanoyl, n-C18:0) [periplasm]
   Genes: msbA [b0914]

213. phosphatidylglycerol transport via ABC system (n-C14:1, periplasm) (PG141abcpp)
   Phosphatidylglycerol (ditetradec-7-enoyl, n-C14:1) [cytoplasm] + ATP [cytoplasm] + H2O [cytoplasm] -> H+ [cytoplasm] + Phosphate [cytoplasm] + Phosphatidylglycerol (ditetradec-7-enoyl, n-C14:1) [periplasm] + ADP [cytoplasm]
   Genes: msbA [b0914]

214. allantoin transport in via proton symport (periplasm) (ALLTNt2rpp)
   H+ [periplasm] + Allantoin [periplasm] <-> H+ [cytoplasm] + Allantoin [cytoplasm]
   Genes: allW [b0511]

215. 2-Acyl-sn-glycero-3-phosphoethanolamine (n-C14:1) transporter via facilitated diffusion (periplasm) (2AGPE141tipp)
   2-Acyl-sn-glycero-3-phosphoethanolamine (n-C14:1) [periplasm] -> 2-Acyl-sn-glycero-3-phosphoethanolamine (n-C14:1) [cytoplasm]
   Genes: lplT [b2835]

216. Na+/myo-inositol symporter (periplasm) (INOSTt4pp)
   myo-Inositol [periplasm] + Sodium [periplasm] -> myo-Inositol [cytoplasm] + Sodium [cytoplasm]
   Genes: yidK [b3679]

217. L-leucine reversible transport via proton symport (periplasm) (LEUt2rpp)
   L-Leucine [periplasm] + H+ [periplasm] <-> H+ [cytoplasm] + L-Leucine [cytoplasm]
   Genes: brnQ [b0401]

218. formaldehyde transport via diffusion (periplasm) (FALDtpp)
   Formaldehyde [periplasm] <-> Formaldehyde [cytoplasm]
   Genes: none (spontaneous)

219. D-cysteine uptake via ABC system (periplasm) (CYSDabcpp)
   D-Cysteine [periplasm] + ATP [cytoplasm] + H2O [cytoplasm] -> D-Cysteine [cytoplasm] + H+ [cytoplasm] + Phosphate [cytoplasm] + ADP [cytoplasm]

220. 2-Acyl-sn-glycero-3-phosphoglycerol (n-C16:0) transporter via facilitated diffusion (periplasm) (2AGPG160tipp)
   2-Acyl-sn-glycero-3-phosphoglycerol (n-C16:0) [periplasm] -> 2-Acyl-sn-glycero-3-phosphoglycerol (n-C16:0) [cytoplasm]
   Genes: lplT [b2835]

221. NMN transport via NMN glycohydrolase (periplasm) (NMNt7pp), EC 3.2.2.14
   NMN [periplasm] + H2O [cytoplasm] -> H+ [cytoplasm] + alpha-D-Ribose 5-phosphate [cytoplasm] + Nicotinamide [cytoplasm]